A KEGG organism pathway
Organism: Mycobacterium tuberculosis CTRI-2 (Prokaryotes > Bacteria > Actinomycetota > Mycobacterium)
The steps and any description are KEGG's general ones. This genome's genes are matched to them by orthology.

Reaction sequence 1
(1) ADP => dADP. dADP + Thioredoxin disulfide + H2O <=> Thioredoxin + ADP (R02017, EC 1.17.4.1). Catalysed by ribonucleoside-diphosphate reductase alpha chain: nrdZ (MTCTRI2_0579), nrdE (MTCTRI2_3114); ribonucleoside-diphosphate reductase beta chain: nrdB (MTCTRI2_0237), nrdF1 (MTCTRI2_2014), nrdF2 (MTCTRI2_3111).
(2) dADP <=> dATP. ATP + dADP <=> ADP + dATP (R01137, EC 2.7.4.6). Catalysed by nucleoside-diphosphate kinase: ndk (MTCTRI2_2490).
(3) New starting compound: GDP => dGDP. dGDP + Thioredoxin disulfide + H2O <=> GDP + Thioredoxin (R02019, EC 1.17.4.1). Catalysed by ribonucleoside-diphosphate reductase alpha chain: nrdZ, nrdE; ribonucleoside-diphosphate reductase beta chain: nrdB, nrdF1, nrdF2.
(4) dGDP <=> dGTP. ATP + dGDP <=> ADP + dGTP (R01857, EC 2.7.4.6). Catalysed by nucleoside-diphosphate kinase: ndk.
(5) New starting compound: CDP => dCDP. dCDP + Thioredoxin disulfide + H2O <=> Thioredoxin + CDP (R02024, EC 1.17.4.1). Catalysed by ribonucleoside-diphosphate reductase alpha chain: nrdZ, nrdE; ribonucleoside-diphosphate reductase beta chain: nrdB, nrdF1, nrdF2.
(6) dCDP <=> dCTP. ATP + dCDP <=> ADP + dCTP (R02326, EC 2.7.4.6). Catalysed by nucleoside-diphosphate kinase: ndk.
(7) New starting compound: UDP <=> dUDP. dUDP + Thioredoxin disulfide + H2O <=> Thioredoxin + UDP (R02018, EC 1.17.4.1). Catalysed by ribonucleoside-diphosphate reductase alpha chain: nrdZ, nrdE; ribonucleoside-diphosphate reductase beta chain: nrdB, nrdF1, nrdF2.
(8) dUDP <=> dUTP. ATP + dUDP <=> ADP + dUTP (R02331, EC 2.7.4.6). Catalysed by nucleoside-diphosphate kinase: ndk.

Reaction sequence 2
(1) UDP <=> dUDP. Reaction R02018 (nrdZ, nrdE, nrdB, nrdF1, nrdF2), as in step 7 of reaction sequence 1.
(2) dUDP <=> dUTP. Reaction R02331 (ndk), as in step 8 of reaction sequence 1.
(3) dUTP => dUMP. dUTP + H2O <=> dUMP + Diphosphate (R02100, EC 3.6.1.23). Catalysed by dUTP diphosphatase: dut (MTCTRI2_2749).
(4) dUMP => dTMP. dUMP + 5,10-Methylenetetrahydrofolate <=> Dihydrofolate + dTMP (R02101, EC 2.1.1.45). Catalysed by thymidylate synthase: thyA (MTCTRI2_2817). Alternatively: 5,10-Methylenetetrahydrofolate + dUMP + NADPH + H+ <=> Tetrahydrofolate + dTMP + NADP+ (R06613, EC 2.1.1.148). Catalysed by thymidylate synthase (FAD): thyX (MTCTRI2_2807).
(5) dTMP => dTDP. ATP + dTMP <=> ADP + dTDP (R02094, EC 2.7.4.9). Catalysed by dTMP kinase: tmk (MTCTRI2_3314).
(6) dTDP <=> dTTP. ATP + dTDP <=> ADP + dTTP (R02093, EC 2.7.4.6). Catalysed by nucleoside-diphosphate kinase: ndk.

Reaction sequence 3
(1) IMP => Xanthosine 5'-phosphate. IMP + NAD+ + H2O <=> Xanthosine 5'-phosphate + NADH + H+ (R01130, EC 1.1.1.205). Catalysed by IMP dehydrogenase: guaB3 (MTCTRI2_3482), guaB2 (MTCTRI2_3483).
(2) Xanthosine 5'-phosphate => GMP. ATP + Xanthosine 5'-phosphate + Ammonia <=> AMP + Diphosphate + GMP (R01230, EC 6.3.5.2). Catalysed by GMP synthase (glutamine-hydrolysing): guaA (MTCTRI2_3468). Alternatively: ATP + Xanthosine 5'-phosphate + L-Glutamine + H2O <=> AMP + Diphosphate + GMP + L-Glutamate (R01231, EC 6.3.5.2). Catalysed by GMP synthase (glutamine-hydrolysing): guaA.
(3) GMP <=> GDP. ATP + GMP <=> ADP + GDP (R00332, EC 2.7.4.8). Catalysed by guanylate kinase: gmk (MTCTRI2_1426).
(4) GDP <=> GTP. ATP + GDP <=> ADP + GTP (R00330, EC 2.7.4.6). Catalysed by nucleoside-diphosphate kinase: ndk.

Reaction sequence 4
(1) UMP <=> UDP. ATP + UMP <=> ADP + UDP (R00158, EC 2.7.4.22). Catalysed by uridylate kinase: pyrH (MTCTRI2_2939).
(2) UDP <=> UTP. ATP + UDP <=> ADP + UTP (R00156, EC 2.7.4.6). Catalysed by nucleoside-diphosphate kinase: ndk.
(3) UTP => CTP. ATP + UTP + Ammonia <=> ADP + Orthophosphate + CTP (R00571, EC 6.3.4.2). Catalysed by CTP synthase: pyrG (MTCTRI2_1728). Alternatively: ATP + UTP + L-Glutamine + H2O <=> ADP + Orthophosphate + CTP + L-Glutamate (R00573, EC 6.3.4.2). Catalysed by CTP synthase: pyrG.
(4) CTP <=> CDP. ATP + CDP <=> ADP + CTP (R00570, EC 2.7.4.6). Catalysed by nucleoside-diphosphate kinase: ndk.

Reaction sequence 5
(1) IMP => N6-(1,2-Dicarboxyethyl)-AMP. GTP + IMP + L-Aspartate <=> GDP + Orthophosphate + N6-(1,2-Dicarboxyethyl)-AMP (R01135, EC 6.3.4.4). Catalysed by adenylosuccinate synthase: purA (MTCTRI2_0364).
(2) N6-(1,2-Dicarboxyethyl)-AMP => AMP. N6-(1,2-Dicarboxyethyl)-AMP <=> Fumarate + AMP (R01083, EC 4.3.2.2). Catalysed by adenylosuccinate lyase: purB (MTCTRI2_0796).
(3) AMP <=> ADP. ATP + AMP <=> 2 ADP (R00127, EC 2.7.4.3). Catalysed by adenylate kinase: adk (MTCTRI2_0749).
(4) ADP <=> ATP. ATP + NDP <=> ADP + Nucleoside triphosphate (R00331, EC 2.7.4.6). Catalysed by nucleoside-diphosphate kinase: ndk.

Further reactions
- Adenosine => Inosine. Adenosine + H2O <=> Inosine + Ammonia (R01560, EC 3.5.4.4). Catalysed by adenosine deaminase: add (MTCTRI2_3381); purine-nucleoside/S-methyl-5'-thioadenosine phosphorylase / adenosine deaminase: yfiH (MTCTRI2_2185).
- Inosine <=> Hypoxanthine. Inosine + Orthophosphate <=> Hypoxanthine + alpha-D-Ribose 1-phosphate (R01863, EC 2.4.2.1). Catalysed by purine-nucleoside phosphorylase: deoD (MTCTRI2_3374); purine-nucleoside/S-methyl-5'-thioadenosine phosphorylase / adenosine deaminase: yfiH.
- Guanosine <=> Guanine. Guanosine + Orthophosphate <=> Guanine + alpha-D-Ribose 1-phosphate (R02147, EC 2.4.2.1). Catalysed by purine-nucleoside phosphorylase: deoD; purine-nucleoside/S-methyl-5'-thioadenosine phosphorylase / adenosine deaminase: yfiH.
- Adenine <=> AMP. AMP + Diphosphate <=> Adenine + 5-Phospho-alpha-D-ribose 1-diphosphate (R00190, EC 2.4.2.7). Catalysed by adenine phosphoribosyltransferase: apt (MTCTRI2_2632).
- Hypoxanthine => IMP. IMP + Diphosphate <=> Hypoxanthine + 5-Phospho-alpha-D-ribose 1-diphosphate (R01132, EC 2.4.2.8). Catalysed by hypoxanthine phosphoribosyltransferase: hpt (MTCTRI2_3689).
- GMP => IMP. IMP + Ammonia + NADP+ <=> GMP + NADPH + H+ (R01134, EC 1.7.1.7). Catalysed by GMP reductase: guaB1 (MTCTRI2_1875).
- dGTP => Deoxyguanosine. dGTP + H2O <=> Deoxyguanosine + Triphosphate (R01856, EC 3.1.5.1). Catalysed by dGTPase: dgt (MTCTRI2_2387).
- Deoxyguanosine <=> Guanine. Deoxyguanosine + Orthophosphate <=> Guanine + 2-Deoxy-D-ribose 1-phosphate (R01969, EC 2.4.2.1). Catalysed by purine-nucleoside phosphorylase: deoD.
- Guanine => GMP. GMP + Diphosphate <=> Guanine + 5-Phospho-alpha-D-ribose 1-diphosphate (R01229, EC 2.4.2.8). Catalysed by hypoxanthine phosphoribosyltransferase: hpt.
- dGMP <=> dGDP. ATP + dGMP <=> ADP + dGDP (R02090, EC 2.7.4.8). Catalysed by guanylate kinase: gmk.
- Uracil => UMP. UMP + Diphosphate <=> Uracil + 5-Phospho-alpha-D-ribose 1-diphosphate (R00966, EC 2.4.2.9). Catalysed by uracil phosphoribosyltransferase: upp (MTCTRI2_3376); pyrimidine operon attenuation protein / uracil phosphoribosyltransferase: pyrR (MTCTRI2_1416).
- CMP <=> CDP. ATP + CMP <=> ADP + CDP (R00512, EC 2.7.4.25). Catalysed by CMP/dCMP kinase: cmk (MTCTRI2_1742).
- Cytidine => Uridine. Cytidine + H2O <=> Uridine + Ammonia (R01878, EC 3.5.4.5). Catalysed by cytidine deaminase: cdd (MTCTRI2_3383).
- dUMP => dUDP. ATP + dUMP <=> ADP + dUDP (R02098, EC 2.7.4.9). Catalysed by dTMP kinase: tmk.
- dCMP <=> dCDP. ATP + dCMP <=> ADP + dCDP (R01665, EC 2.7.4.25). Catalysed by CMP/dCMP kinase: cmk.
- Deoxycytidine => Deoxyuridine. Deoxycytidine + H2O <=> Deoxyuridine + Ammonia (R02485, EC 3.5.4.5). Catalysed by cytidine deaminase: cdd.
- dCTP => dUTP. dCTP + H2O <=> dUTP + Ammonia (R02325, EC 3.5.4.13). Catalysed by dCTP deaminase: dcd (MTCTRI2_0328).
- Thymidine <=> Thymine. Thymidine + Orthophosphate <=> Thymine + 2-Deoxy-D-ribose 1-phosphate (R01570, EC 2.4.2.4). Catalysed by thymidine phosphorylase: deoA (MTCTRI2_3382).
- dTTP => dTMP. dTTP + H2O <=> dTMP + Diphosphate (R11323, EC 3.6.1.9, 3.6.1.-). Catalysed by nucleoside triphosphate diphosphatase: MTCTRI2_1047; nucleoside triphosphate pyrophosphatase: maf (MTCTRI2_3349).
- Inosine => Hypoxanthine. Inosine + H2O <=> Hypoxanthine + D-Ribose (R01770, EC 3.2.2.1). Catalysed by purine nucleosidase: iunH (MTCTRI2_3464).
- Adenosine <=> AMP. ATP + Adenosine <=> ADP + AMP (R00185, EC 2.7.1.20). Catalysed by adenosine kinase: cbhK (MTCTRI2_2237).
- Adenosine => Adenine. Adenosine + H2O <=> Adenine + D-Ribose (R01245, EC 3.2.2.1). Catalysed by purine nucleosidase: iunH.
- Adenosine <=> Adenine. Adenosine + Orthophosphate <=> Adenine + alpha-D-Ribose 1-phosphate (R01561, EC 2.4.2.1). Catalysed by purine-nucleoside phosphorylase: deoD; purine-nucleoside/S-methyl-5'-thioadenosine phosphorylase / adenosine deaminase: yfiH.
- Xanthine => Xanthosine 5'-phosphate. Xanthosine 5'-phosphate + Diphosphate <=> Xanthine + 5-Phospho-alpha-D-ribose 1-diphosphate (R02142, EC 2.4.2.8). Catalysed by hypoxanthine phosphoribosyltransferase: hpt.
- Xanthosine => Xanthine. Xanthosine + H2O <=> Xanthine + D-Ribose (R02143, EC 3.2.2.1). Catalysed by purine nucleosidase: iunH.
- Xanthosine <=> Xanthine. Xanthosine + Orthophosphate <=> Xanthine + alpha-D-Ribose 1-phosphate (R02297, EC 2.4.2.1). Catalysed by purine-nucleoside phosphorylase: deoD.
- ATP => AMP. ATP + H2O <=> AMP + Diphosphate (R00087, EC 3.6.1.9). Catalysed by nucleoside triphosphate diphosphatase: MTCTRI2_1047.
- GTP => GMP. GTP + H2O <=> GMP + Diphosphate (R00426, EC 3.6.1.9). Catalysed by nucleoside triphosphate diphosphatase: MTCTRI2_1047.
- UTP => UMP. UTP + H2O <=> UMP + Diphosphate (R00662, EC 3.6.1.9, 3.6.1.-). Catalysed by nucleoside triphosphate diphosphatase: MTCTRI2_1047; nucleoside triphosphate pyrophosphatase: maf.
- CTP => CMP. CTP + H2O <=> CMP + Diphosphate (R00515, EC 3.6.1.9, 3.6.1.-). Catalysed by nucleoside triphosphate diphosphatase: MTCTRI2_1047; nucleoside triphosphate pyrophosphatase: maf.
- Guanosine => Guanine. Guanosine + H2O <=> Guanine + D-Ribose (R01677, EC 3.2.2.1). Catalysed by purine nucleosidase: iunH.
- XTP => Xanthosine 5'-phosphate. XTP + H2O <=> Xanthosine 5'-phosphate + Diphosphate (R02720, EC 3.6.1.66). Catalysed by XTP/dITP diphosphohydrolase: MTCTRI2_1378.
- dIDP <=> dITP. ATP + dIDP <=> ADP + dITP (R03530, EC 2.7.4.6). Catalysed by nucleoside-diphosphate kinase: ndk.
- dITP => 2'-Deoxyinosine 5'-phosphate. dITP + H2O <=> 2'-Deoxyinosine 5'-phosphate + Diphosphate (R03531, EC 3.6.1.66). Catalysed by XTP/dITP diphosphohydrolase: MTCTRI2_1378.
- Deoxyinosine <=> Hypoxanthine. Deoxyinosine + Orthophosphate <=> Hypoxanthine + 2-Deoxy-D-ribose 1-phosphate (R02748, EC 2.4.2.1). Catalysed by purine-nucleoside phosphorylase: deoD.
- IDP <=> ITP. ATP + IDP <=> ADP + ITP (R00722, EC 2.7.4.6). Catalysed by nucleoside-diphosphate kinase: ndk.
- dAMP <=> dADP. ATP + dAMP <=> ADP + dADP (R01547, EC 2.7.4.3). Catalysed by adenylate kinase: adk.
- Deoxyadenosine => Deoxyinosine. Deoxyadenosine + H2O <=> Deoxyinosine + Ammonia (R02556, EC 3.5.4.4). Catalysed by adenosine deaminase: add.
- Deoxyadenosine <=> Adenine. Deoxyadenosine + Orthophosphate <=> Adenine + 2-Deoxy-D-ribose 1-phosphate (R02557, EC 2.4.2.1). Catalysed by purine-nucleoside phosphorylase: deoD.

The pathway described above: Nucleotide metabolism - Mycobacterium tuberculosis CTRI-2
KEGG pathway mto01232
Class: Pathway map

Modules complete in this genome
- Adenine ribonucleotide biosynthesis, IMP => ADP,ATP (M00049)
- Guanine ribonucleotide biosynthesis, IMP => GDP,GTP (M00050)
- Pyrimidine ribonucleotide biosynthesis, UMP => UDP/UTP,CDP/CTP (M00052)
- Deoxyribonucleotide biosynthesis, ADP/GDP/CDP/UDP => dATP/dGTP/dCTP/dUTP (M00053)
- Pyrimidine deoxyribonucleotide biosynthesis, UDP => dTTP (M00938)
